A KEGG organism pathway
Organism: Sphingopyxis sp. QXT-31 (Prokaryotes > Bacteria > Alphaproteobacteria > Sphingopyxis)
Projected from a reference pathway through KEGG orthologs, so not all of it need apply to this organism.

[Reaction sequence 1]
Step 1: Pyruvate + Thiamin diphosphate => 2-(alpha-Hydroxyethyl)thiamine diphosphate. Pyruvate + Thiamin diphosphate <=> 2-(alpha-Hydroxyethyl)thiamine diphosphate + CO2 (R00014, EC 1.2.4.1). Catalysed by pyruvate dehydrogenase E1 component subunit alpha: BWQ93_04100; pyruvate dehydrogenase E1 component subunit beta: BWQ93_04105.
Step 2: 2-(alpha-Hydroxyethyl)thiamine diphosphate + Enzyme N6-(lipoyl)lysine <=> [Dihydrolipoyllysine-residue acetyltransferase] S-acetyldihydrolipoyllysine + Thiamin diphosphate (R03270, EC 1.2.4.1). Catalysed by pyruvate dehydrogenase E1 component subunit alpha: BWQ93_04100; pyruvate dehydrogenase E1 component subunit beta: BWQ93_04105.
Step 3: [Dihydrolipoyllysine-residue acetyltransferase] S-acetyldihydrolipoyllysine <=> Acetyl-CoA + Enzyme N6-(dihydrolipoyl)lysine. Acetyl-CoA + Enzyme N6-(dihydrolipoyl)lysine <=> CoA + [Dihydrolipoyllysine-residue acetyltransferase] S-acetyldihydrolipoyllysine (R02569, EC 2.3.1.12). Catalysed by pyruvate dehydrogenase E2 component (dihydrolipoyllysine-residue acetyltransferase): BWQ93_07255.
* Alternative to steps 1-3: Pyruvate => Acetyl-CoA. Pyruvate + CoA + NAD+ <=> Acetyl-CoA + CO2 + NADH + H+ (R00209, EC 1.2.1.104). Catalysed by pyruvate dehydrogenase E1 component subunit alpha: BWQ93_04100; pyruvate dehydrogenase E1 component subunit beta: BWQ93_04105; dihydrolipoyl dehydrogenase: BWQ93_07245, BWQ93_11230; pyruvate dehydrogenase E2 component (dihydrolipoyllysine-residue acetyltransferase): BWQ93_07255. Alternatively: 2 Reduced ferredoxin + Acetyl-CoA + CO2 + 2 H+ <=> 2 Oxidized ferredoxin + Pyruvate + CoA (R01196, EC 1.2.7.11). Catalysed by 2-oxoglutarate/2-oxoacid ferredoxin oxidoreductase subunit alpha: BWQ93_06555; 2-oxoglutarate/2-oxoacid ferredoxin oxidoreductase subunit beta: BWQ93_06550.
Step 4: Enzyme N6-(dihydrolipoyl)lysine <=> Enzyme N6-(lipoyl)lysine. Enzyme N6-(dihydrolipoyl)lysine + NAD+ <=> Enzyme N6-(lipoyl)lysine + NADH + H+ (R07618, EC 1.8.1.4). Catalysed by dihydrolipoyl dehydrogenase: BWQ93_07245, BWQ93_11230.

[Reaction sequence 2]
Step 1: Phosphoenolpyruvate + CO2 => Oxaloacetate. Orthophosphate + Oxaloacetate <=> H2O + Phosphoenolpyruvate + CO2 (R00345, EC 4.1.1.31). Catalysed by phosphoenolpyruvate carboxylase: BWQ93_14655.
Step 2: Oxaloacetate <=> (S)-Malate. (S)-Malate + NAD+ <=> Oxaloacetate + NADH + H+ (R00342, EC 1.1.1.37). Catalysed by malate dehydrogenase: BWQ93_11265.

[Reaction sequence 3]
Step 1: (S)-Malate <=> Pyruvate + CO2. (S)-Malate + NADP+ <=> Pyruvate + CO2 + NADPH + H+ (R00216, EC 1.1.1.40). Catalysed by malate dehydrogenase (oxaloacetate-decarboxylating)(NADP+): BWQ93_16215.
Step 2: Pyruvate <=> Phosphoenolpyruvate. ATP + Pyruvate + Orthophosphate <=> AMP + Phosphoenolpyruvate + Diphosphate (R00206, EC 2.7.9.1). Catalysed by pyruvate, orthophosphate dikinase: BWQ93_01565.

[Further reactions]
* Phosphoenolpyruvate => Pyruvate. ATP + Pyruvate <=> ADP + Phosphoenolpyruvate (R00200, EC 2.7.1.40). Catalysed by pyruvate kinase: BWQ93_19490.
* Acetate <=> Acetyl adenylate. ATP + Acetate <=> Diphosphate + Acetyl adenylate (R00316, EC 6.2.1.1). Catalysed by acetyl-CoA synthetase: BWQ93_10930.
* Acetyl adenylate <=> Acetyl-CoA. Acetyl adenylate + CoA <=> AMP + Acetyl-CoA (R00236, EC 6.2.1.1). Catalysed by acetyl-CoA synthetase: BWQ93_10930.
* Acetyl-CoA => Acetoacetyl-CoA. 2 Acetyl-CoA <=> CoA + Acetoacetyl-CoA (R00238, EC 2.3.1.9). Catalysed by acetyl-CoA C-acetyltransferase: BWQ93_03765, BWQ93_07195, BWQ93_08500, BWQ93_08505, BWQ93_10835, BWQ93_10920, BWQ93_19065.
* Acetyl-CoA => (S)-Malate. (S)-Malate + CoA <=> Acetyl-CoA + H2O + Glyoxylate (R00472, EC 2.3.3.9). Catalysed by malate synthase: BWQ93_00235.
* Acetyl-CoA => Malonyl-CoA. ATP + Acetyl-CoA + HCO3- <=> ADP + Orthophosphate + Malonyl-CoA (R00742, EC 6.4.1.2). Catalysed by acetyl-CoA carboxylase, biotin carboxylase subunit: BWQ93_08840; acetyl-CoA carboxylase carboxyl transferase subunit alpha: BWQ93_10810; acetyl-CoA carboxylase carboxyl transferase subunit beta: BWQ93_06405; acetyl-CoA carboxylase biotin carboxyl carrier protein: BWQ93_08845.
* Acetyl-CoA => alpha-Isopropylmalate. alpha-Isopropylmalate + CoA <=> Acetyl-CoA + 3-Methyl-2-oxobutanoic acid + H2O (R01213, EC 2.3.3.13). Catalysed by 2-isopropylmalate synthase: BWQ93_01435.
* (R)-Lactate => Pyruvate. (R)-Lactate + 2 Ferricytochrome c <=> Pyruvate + 2 Ferrocytochrome c + 2 H+ (R00197, EC 1.1.2.4). Catalysed by D-lactate dehydrogenase (cytochrome): BWQ93_02290, BWQ93_09155.
* Oxaloacetate <=> Phosphoenolpyruvate. ATP + Oxaloacetate <=> ADP + Phosphoenolpyruvate + CO2 (R00341, EC 4.1.1.49). Catalysed by phosphoenolpyruvate carboxykinase (ATP): BWQ93_13490.
* Phosphoenolpyruvate => Pyruvate. Nucleoside triphosphate + Pyruvate <=> NDP + Phosphoenolpyruvate (R02320, EC 2.7.1.40). Catalysed by pyruvate kinase: BWQ93_19490.
* (S)-Malate <=> Fumarate. (S)-Malate <=> Fumarate + H2O (R01082, EC 4.2.1.2). Catalysed by fumarate hydratase, class I: BWQ93_12955; fumarate hydratase, class II: BWQ93_14350.
* (S)-Lactate => Pyruvate. (S)-Lactate + 2 Ferricytochrome c <=> Pyruvate + 2 Ferrocytochrome c + 2 H+ (R00196, EC 1.1.2.3). Catalysed by L-lactate dehydrogenase (cytochrome): BWQ93_02295, BWQ93_11735.
* Acetaldehyde <=> Acetate. Acetaldehyde + NAD+ + H2O <=> Acetate + NADH + H+ (R00710, EC 1.2.1.3). Catalysed by aldehyde dehydrogenase (NAD+): BWQ93_06870, BWQ93_07040, BWQ93_13080.
* Ethanol <=> Acetaldehyde. Ethanol + NAD+ <=> Acetaldehyde + NADH + H+ (R00754, EC 1.1.1.1). Catalysed by S-(hydroxymethyl)glutathione dehydrogenase / alcohol dehydrogenase: BWQ93_12165, BWQ93_14695.
* (R)-S-Lactoylglutathione => (R)-Lactate. (R)-S-Lactoylglutathione + H2O <=> Glutathione + (R)-Lactate (R01736, EC 3.1.2.6). Catalysed by hydroxyacylglutathione hydrolase: BWQ93_08785, BWQ93_20230.
* (R)-S-Lactoylglutathione <=> Methylglyoxal. (R)-S-Lactoylglutathione <=> Glutathione + Methylglyoxal (R02530, EC 4.4.1.5). Catalysed by lactoylglutathione lyase: BWQ93_20250.

[Compounds on the reference map, across all species]
Pyruvate; Acetyl-CoA; Acetate; Oxaloacetate; Succinate; Formate; Thiamin diphosphate; Phosphoenolpyruvate; Malonyl-CoA; Acetaldehyde; Fumarate; (S)-Malate; (S)-Lactate; Acetyl phosphate; (R)-Lactate; Acetoacetyl-CoA; (S)-Lactaldehyde; Ethanol; Methylglyoxal; (R)-Lactaldehyde; (R)-2-Hydroxybutane-1,2,4-tricarboxylate; (R)-2-Ethylmalate; alpha-Isopropylmalate; Acetylenedicarboxylate; (R)-S-Lactoylglutathione; 2-Hydroxyethylenedicarboxylate; 2-(alpha-Hydroxyethyl)thiamine diphosphate; Acetyl adenylate; 2-Propylmalate; Enzyme N6-(lipoyl)lysine; Enzyme N6-(dihydrolipoyl)lysine; [Dihydrolipoyllysine-residue acetyltransferase] S-acetyldihydrolipoyllysine

The pathway described above: Pyruvate metabolism - Sphingopyxis sp. QXT-31
KEGG pathway sphq00620
Class: Metabolism > Carbohydrate metabolism

[Modules complete in this genome]
* CAM (Crassulacean acid metabolism), dark (M00168)
* Pyruvate oxidation, pyruvate => acetyl-CoA (M00307)
* CAM (Crassulacean acid metabolism), light (M00169)

[Related pathways]
* Glycolysis / Gluconeogenesis; Citrate cycle (TCA cycle); Fatty acid biosynthesis; Alanine, aspartate and glutamate metabolism; Glycine, serine and threonine metabolism; Valine, leucine and isoleucine biosynthesis; Lysine biosynthesis; Glyoxylate and dicarboxylate metabolism; Propanoate metabolism; Butanoate metabolism; Nicotinate and nicotinamide metabolism; Biosynthesis of enediyne antibiotics
